One subsystem of NT5045 (franciscozorrilla/melanie_screen_GEMs), a genome-scale metabolic model of an organism or community that the file does not name: 7 reactions and 4 genes.
The model file names no subsystems; reactions are grouped by the subsystem or pathway that their identifiers have in BiGG, VMH, KEGG or MetaCyc, so a group may be only a fragment of its pathway.

1. Allantoinase, EC 3.5.2.5
   Allantoin + H2O → Allantoate + H+  (cytosol)
   Genes: NZ_NNSR01000074_1_41

2. Nitric oxide dioxygenase, EC 1.14.12.17
   NADH + 2 Nitric oxide + 2 O2 → H+ + NAD+ + 2 Nitrate  (cytosol)

3. Nitric oxide dioxygenase, EC 1.14.12.17
   NADPH + 2 Nitric oxide + 2 O2 → H+ + NADP+ + 2 Nitrate  (cytosol)

4. Nitric oxide reductase (rubredoxin)
   2 H+ + 2 Nitric oxide + 2 Rubredoxin reduced → H2O + Nitrous oxide + 2 Rubredoxin oxidized  (cytosol)
   Genes: NZ_NNSR01000070_1_23 or NZ_NNSR01000070_1_24

5. Nitrous oxide reductase (nadh), EC 1.7.99.6
   H+ + Nitrous oxide + NADH → H2O + NAD+ + Nitrogen  (cytosol)
   Genes: NZ_NNSR01000038_1_61

6. Oxamate transcarbamoylase, EC 2.1.3.5
   Oxalureate + Phosphate → Carbamoyl phosphate + Oxamate  (cytosol)

7. Ureidoglycolate hydrolase, EC 3.5.3.19
   2 H+ + H2O + (-)-Ureidoglycolate → CO2 + Glyoxylate + 2 Ammonium  (cytosol)

Subsystem: Nitrogen metabolism